One subsystem of Lactobacillus rapi DSM 19907 = JCM 15042 (Tjmoutinho/Lactobacillus), a genome-scale metabolic model of Lentilactobacillus rapi DSM 19907 = JCM 15042: 3 reactions and 3 genes.
The model file names no subsystems; reactions are grouped by the subsystem or pathway that their identifiers have in BiGG, VMH, KEGG or MetaCyc, so a group may be only a fragment of its pathway.

1. glutamate racemase, EC 5.1.1.3
   L-Glutamate <-> D-Glutamate  (cytosol)
   Genes: 1423795_._5_._peg_._518 or 1423795_._5_._peg_._1122

2. UDP-N-acetylmuramoyl-L-alanine:D-glutamate ligase(ADP-forming), EC 6.3.2.9
   ATP + D-Glutamate + UDP-N-acetylmuramoyl-L-alanine -> ADP + Phosphate + H+ + UDP-N-acetylmuramoyl-L-alanyl-D-glutamate  (cytosol)
   Genes: 1423795_._5_._peg_._2103

3. UDP-N-acetylmuramate:L-alanine ligase (ADP-forming), EC 6.3.2.8
   ATP + L-Alanine + UDP-MurNAc -> ADP + Phosphate + H+ + UDP-N-acetylmuramoyl-L-alanine  (cytosol)

Subsystem: D-Glutamine and D-glutamate metabolism